Nitrogen Metabolism in Escherichia coli str. K-12 substr. MG1655
Subsystem of arg_ana (SBRG/MetPath), a genome-scale metabolic model of Escherichia coli str. K-12 substr. MG1655. It holds 13 reactions and 16 genes.

- Dopamine + H2O + O2 => 3,4-Dihydroxyphenylacetaldehyde + Hydrogen peroxide + Ammonium in the periplasm. 4-(2-Aminoethyl)-1,2-benzenediol:oxygen oxidoreductase(deaminating)(flavin-containing) (EC 1.4.3.21, 1.4.3.4, 1.4.9.2), encoded by tynA [b1386].
- Allantoin + H2O => Allantoate + H+ in the cytosol. Allantoinase (EC 3.5.2.5), encoded by allB [b0512].
- Cyanate + 3 H+ + Bicarbonate => 2 CO2 + Ammonium in the cytosol. Cyanate aminohydrolase (EC 4.2.1.104), encoded by cynS [b0340].
- H+ + NADH + 2 Nitric oxide => H2O + Nitrous oxide + NAD+ in the cytosol. NADH:flavorubredoxin oxidoreductase (EC 1.7.1.14), encoded by norV [b2710] and norW [b2711].
- Ubiquinol-8 [cytosol] + Nitrate [periplasm] => Ubiquinone-8 [cytosol] + H2O [periplasm] + Nitrite [periplasm]. Nitrate reductase (Ubiquinol-8), encoded by (napB [b2203] and napA [b2206]) and napC [b2202] and napG [b2205] and napH [b2204].
- 3 Ubiquinol-8 [cytosol] + 2 H+ [periplasm] + Nitrite [periplasm] => 3 Ubiquinone-8 [cytosol] + 2 H2O [periplasm] + Ammonium [periplasm]. Nitrite Reductase (Ubiquinole-8, periplasm), encoded by nrfA [b4070] and nrfB [b4071] and nrfC [b4072] and nrfD [b4073].
- 3 Menaquinol 8 [cytosol] + 2 H+ [periplasm] + Nitrite [periplasm] => 3 Menaquinone 8 [cytosol] + 2 H2O [periplasm] + Ammonium [periplasm]. Nitrite Reductase (Menaquinole-8, periplasm), encoded by nrfA [b4070] and nrfB [b4071] and nrfC [b4072] and nrfD [b4073].
- Menaquinol 8 [cytosol] + Nitrate [periplasm] => Menaquinone 8 [cytosol] + H2O [periplasm] + Nitrite [periplasm]. Nitrate reductase (Menaquinol-8) (periplasm) (EC 1.7.99.4), encoded by (napB [b2203] and napA [b2206]) and napC [b2202].
- NADH + 2 Nitric oxide + 2 O2 => H+ + NAD+ + 2 Nitrate in the cytosol. Nitric oxide dioxygenase (EC 1.14.12.17), encoded by hmp [b2552].
- NADPH + 2 Nitric oxide + 2 O2 => H+ + NADP+ + 2 Nitrate in the cytosol. Nitric oxide dioxygenase (EC 1.14.12.17), encoded by hmp [b2552].
- H2O + O2 + Phenethylamine => Hydrogen peroxide + Ammonium + Phenylacetaldehyde in the periplasm. Phenethylamine oxidase (EC 1.4.3.21, 1.4.3.22, 1.4.3.4), encoded by tynA [b1386].
- H2O + O2 + Tyramine => 4-Hydroxyphenylacetaldehyde + Hydrogen peroxide + Ammonium in the periplasm. Tyramine:oxygen oxidoreductase(deaminating)(flavin-containing) (periplasm) (EC 1.4.3.21, 1.4.3.22, 1.4.3.4), encoded by tynA [b1386].
- 2 H+ + H2O + (-)-Ureidoglycolate => CO2 + Glyoxylate + 2 Ammonium in the cytosol. Ureidoglycolate hydrolase (EC 3.5.1.116, 3.5.3.19), encoded by allA [b0505].